AGORA2 Escherichia coli AA86: Tyrosine metabolism
Organism: Escherichia coli AA86
9 reactions and 24 genes.

- 3,4-Dihydroxymandelaldehyde + H+ + NADH <-> 3,4-Dihydroxyphenylethyleneglycol + NAD+ in the cytosol. 3, 4-Dihydroxyphenylethyleneglycol:NAD+ Oxidoreductase (EC 1.1.1.1), encoded by ECAA86_RS14425 or WP_001288714.1 or WP_000234742.1 or WP_001058802.1 or WP_001385631.1 or ECAA86_RS19680 or ECAA86_RS15160 or ECAA86_RS18260 or WP_000737374.1 or ECAA86_RS04400 or ECAA86_RS00745.
- L-Arogenate + NAD+ <-> CO2 + NADH + L-tyrosine in the cytosol. Arogenate dehydrogenase (NAD+) (EC 1.3.1.43), encoded by 1004153.3.2753_10_23.peg.
- S-Adenosyl-L-methionine + NADPH + L-tyrosine <-> 5-Deoxyadenosine + H+ + Iminoglycine + L-methionine + NADP+ + p-Cresol in the cytosol. 2-iminoacetate synthase, encoded by 1004153.3.4320.peg.
- 2-Oxoglutarate + L-tyrosine <-> 3-(4-hydroxyphenyl)pyruvate + L-glutamate in the cytosol. Tyrosine Transaminase (EC 2.6.1.1, 2.6.1.5, 2.6.1.57, 2.6.1.9), encoded by 1004153.3.1012_16_21.peg or 1004153.3.1012_16_21.peg or 1004153.3.1589_21.peg or 1004153.3.2213_20.peg or 1004153.3.3964_21.peg or 1004153.3.4398_16.peg or 1004153.3.57_21.peg.
- 3-(4-hydroxyphenyl)pyruvate + O2 -> CO2 + homogentisate in the cytosol. 4-Hydroxyphenylpyruvate:Oxygen Oxidoreductase (EC 1.13.11.27), encoded by ECAA86_RS01010 or ECAA86_RS01010.
- 2 3-(4-hydroxyphenyl)pyruvate + O2 -> 2 4-hydroxyphenylacetate + 2 CO2 in the cytosol. 4-Hydroxyphenylpyruvate:oxygen oxidoreductase (decarboxylating), encoded by WP_000815371.1.
- Maleylpyruvate <-> 3-Fumarylpyruvate in the cytosol. 3-Maleylpyruvate cis-trans-isomerase, encoded by WP_000861315.1 or WP_000969358.1.
- NAD+ + Prephenate -> 3-(4-hydroxyphenyl)pyruvate + CO2 + NADH in the cytosol. prephenate dehydrogenase (EC 1.3.1.12), encoded by 1004153.3.2753_10_23.peg.
- NADP+ + Prephenate -> 3-(4-hydroxyphenyl)pyruvate + CO2 + NADPH in the cytosol. PrephenateNADP+ oxidoreductase(decarboxylating) (EC 1.3.1.13), encoded by ECAA86_RS09275.